Cardiolipin Biosynthesis CL(11:0/11:0/a-15:0/a-15:0) (SMP0606523)

Organism: Rattus norvegicus
Category: Metabolite Pathway / Metabolic
Propagated by homology from SMP0182733

Summary
Cardiolipin (CL) is an important component of the inner mitochondrial membrane where it constitutes about 20% of the total lipid composition. It is essential for the optimal function of numerous enzymes that are involved in mitochondrial energy metabolism (Wikipedia). Cardiolipin biosynthesis occurs mainly in the mitochondria, but there also exists an alternative synthesis route for CDP-diacylglycerol that takes place in the endoplasmic reticulum. This second route may supplement this pathway. All membrane-localized enzymes are coloured dark green in the image. First, dihydroxyacetone phosphate (or glycerone phosphate) from glycolysis is used by the cytosolic enzyme glycerol-3-phosphate dehydrogenase [NAD(+)] to synthesize sn-glycerol 3-phosphate. Second, the mitochondrial outer membrane enzyme glycerol-3-phosphate acyltransferase esterifies an acyl-group to the sn-1 position of sn-glycerol 3-phosphate to form 1-acyl-sn-glycerol 3-phosphate (lysophosphatidic acid or LPA). Third, the enzyme 1-acyl-sn-glycerol-3-phosphate acyltransferase converts LPA into phosphatidic acid (PA or 1,2-diacyl-sn-glycerol 3-phosphate) by esterifying an acyl-group to the sn-2 position of the glycerol backbone. PA is then transferred to the inner mitochondrial membrane to continue cardiolipin synthesis. Fourth, magnesium-dependent phosphatidate cytidylyltransferase catalyzes the conversion of PA into CDP-diacylglycerol. Fifth, CDP-diacylglycerol--glycerol-3-phosphate 3-phosphatidyltransferase synthesizes phosphatidylglycerophosphate (PGP). Sixth, phosphatidylglycerophosphatase and protein-tyrosine phosphatase dephosphorylates PGP to form phosphatidylglycerol (PG). Last, cardiolipin synthase catalyzes the synthesis of cardiolipin by transferring a phosphatidyl group from a second CDP-diacylglycerol to PG. It requires a divalent metal cation cofactor.

References
PMID 15057822, PMID 22673903, PMID 15489334, PMID 15632090